SRR9220606.asm1 (Gibbons-Lab/2021_microbiome_course_data): Nucleotides and nucleic acids
Organism: an organism or community that the file does not name
8 reactions and 4 genes.
The model file names no subsystems; reactions are grouped by the subsystem or pathway that their identifiers have in BiGG, VMH, KEGG or MetaCyc, so a group may be only a fragment of its pathway.

- 3 AMP + H2O <=> Adenosine + Phosphate in the cytosol. 3  nucleotidase  3  AMP (EC 3.1.3.6), encoded by k141_807_98.
- 3 UMP + H2O <=> Phosphate + Uridine in the cytosol. 3  nucleotidase  3  UMP (EC 3.1.3.6), encoded by k141_807_98.
- 3 CMP + H2O <=> Cytidine + Phosphate in the cytosol. 3  nucleotidase  3  cMP (EC 3.1.3.6), encoded by k141_807_98.
- Guanosine 3 phosphate + H2O <=> Guanosine + Phosphate in the cytosol. 3  nucleotidase  guanosine 3  phosphate (EC 3.1.3.6), encoded by k141_807_98.
- ATP + Deoxycytidine => ADP + DCMP + H+ in the cytosol. Deoxycytidine kinase (EC 2.7.1.145, 2.7.1.213, 2.7.1.74), encoded by k141_949_373.
- ATP + N2-Formyl-N1-(5-phospho-D-ribosyl)glycinamide + L-Glutamine + H2O => ADP + 2-(Formamido)-N1-(5-phospho-D-ribosyl)acetamidine + L-Glutamate + 2 H+ + Phosphate in the cytosol. Phosphoribosylformylglycinamidine synthase (EC 6.3.5.3), encoded by k141_575_78.
- ATP + 2-(Formamido)-N1-(5-phospho-D-ribosyl)acetamidine => ADP + 5-amino-1-(5-phospho-D-ribosyl)imidazole + H+ + Phosphate in the cytosol. Phosphoribosylaminoimidazole synthetase (EC 6.3.3.1), encoded by k141_575_12.
- 2 H2O + O2 + Urate => Allantoin + CO2 + Hydrogen peroxide in the cytosol. Uricase (EC 1.7.3.3), no gene assigned.

Genes: k141_807_98, k141_949_373, k141_575_12, k141_575_78